Valine, leucine and isoleucine biosynthesis in Methanosarcina barkeri MS
Subsystem of Methanosarcina barkeri MS_GCF_000970025.1.seed (wupeng1998/PEAR), a genome-scale metabolic model of Methanosarcina barkeri MS. It holds 13 reactions and 10 genes.
The model file names no subsystems; reactions are grouped by the subsystem or pathway that their identifiers have in BiGG, VMH, KEGG or MetaCyc, so a group may be only a fragment of its pathway.

- Pyruvate + L-Valine <-> L-Alanine + 3-Methyl-2-oxobutanoate in the cytosol. L-Valine:pyruvate aminotransferase (EC 2.6.1.66), encoded by MSBRM_RS15365.
- H2O + Acetyl-CoA + 3-Methyl-2-oxobutanoate -> CoA + H+ + 2-Isopropylmalate in the cytosol. acetyl-CoA:3-methyl-2-oxobutanoate C-acetyltransferase (thioester-hydrolysing, carboxymethyl-forming) (EC 2.3.3.13, 4.1.3.12), encoded by MSBRM_RS00310.
- 2-Isopropylmalate <-> H2O + 2-Isopropylmaleate in the cytosol. 2-Isopropylmalate hydro-lyase (EC 4.2.1.33), encoded by MSBRM_RS01200 or (MSBRM_RS01200 and MSBRM_RS11960) or MSBRM_RS11960.
- 3-Isopropylmalate <-> H2O + 2-Isopropylmaleate in the cytosol. 3-Isopropylmalate hydro-lyase (EC 4.2.1.33), encoded by MSBRM_RS01200 or (MSBRM_RS01200 and MSBRM_RS11960) or MSBRM_RS11960.
- NAD + 3-Isopropylmalate <-> NADH + H+ + 2-isopropyl-3-oxosuccinate in the cytosol. 3-Isopropylmalate:NAD+ oxidoreductase (EC 1.1.1.85), encoded by MSBRM_RS01195.
- H+ + 2-isopropyl-3-oxosuccinate -> CO2 + 4MOP in the cytosol. 2-Oxo-4-methyl-3-carboxypentanoate decarboxylation, no gene assigned.
- NADH + CO2 + 2-Oxobutyrate <-> NAD + D-erythro-3-Methylmalate in the cytosol. (2R,3S)-3-methylmalate:NAD+ oxidoreductase (EC 1.1.1.85), encoded by MSBRM_RS01195.
- NADP + 2,3-Dihydroxy-isovalerate <-> NADPH + H+ + 2-Oxo-3-hydroxyisovalerate in the cytosol. (R)-2,3-Dihydroxy-3-methylbutanoate:NADP+ oxidoreductase (isomerizing) (EC 1.1.1.86), encoded by ilvC.
- H2O + Pyruvate + Acetyl-CoA -> CoA + H+ + D-Citramalate in the cytosol. rxn05109 (EC 2.3.1.182), encoded by WP_080941576.1.
- Pyruvate + H+ + 2-Oxobutyrate -> CO2 + 2-Aceto-2-hydroxybutanoate in the cytosol. pyruvate:2-oxobutanoate acetaldehydetransferase (decarboxylating) (EC 2.2.1.6), encoded by ilvN or MSBRM_RS14510.
- 2-Aceto-2-hydroxybutanoate -> (R)-3-Hydroxy-3-methyl-2-oxopentanoate in the cytosol. (S)-2-Aceto-2-hydroxybutanoate:NADP+ oxidoreductase (isomerizing) (EC 1.1.1.86, 5.4.99.3), no gene assigned.
- NADPH + H+ + (R)-3-Hydroxy-3-methyl-2-oxopentanoate -> NADP + 2,3-Dihydroxy-3-methylvalerate in the cytosol. (R)-2,3-Dihydroxy-3-methylpentanoate:NADP+ oxidoreductase (isomerizing) (EC 1.1.1.86), no gene assigned.
- 2,3-Dihydroxy-3-methylvalerate -> H2O + 3MOP in the cytosol. (R)-2,3-Dihydroxy-3-methylpentanoate hydro-lyase (EC 4.2.1.9), encoded by ilvD or ilvD.